One subsystem of AGORA2 Streptococcus cristatus LRIIBV4, a genome-scale metabolic model of Streptococcus cristatus LRIIBV4, version 2.01: 10 reactions and 10 genes.

1. 3-deoxy-D-arabino-heptulosonate 7-phosphate synthetase, EC 4.1.2.15
   D-Erythrose 4-phosphate + Water + Phosphoenolpyruvate -> 2-Dehydro-3-deoxy-D-arabino-heptonate 7-phosphate + hydrogenphosphate  (cytosol)
   Genes: unknown gene and (ADF95_RS04360 or ADF95_RS04355) and unknown gene
   MetaNetX MNXR1486

2. 3-dehydroquinate synthase, EC 4.2.3.4
   2-Dehydro-3-deoxy-D-arabino-heptonate 7-phosphate -> 3-Dehydroquinate + hydrogenphosphate  (cytosol)
   Genes: ADF95_RS00725
   MetaNetX MNXR1594

3. 3-dehydroquinate dehydratase, irreversible, EC 4.2.1.10
   3-Dehydroquinate -> 3-Dehydroshikimate + Water  (cytosol)
   Genes: ADF95_RS00735
   MetaNetX MNXR55233

4. shikimate dehydrogenase, EC 1.1.1.25
   3-Dehydroshikimate + proton + Nicotinamide adenine dinucleotide phosphate - reduced <-> Nicotinamide adenine dinucleotide phosphate + Shikimate  (cytosol)
   Genes: ADF95_RS00730
   MetaNetX MNXR55917

5. shikimate kinase, EC 2.7.1.71
   ATP + Shikimate -> ADP + proton + Shikimate 5-phosphate  (cytosol)
   Genes: ADF95_RS03955
   MetaNetX MNXR4842

6. 3-phosphoshikimate 1-carboxyvinyltransferase, EC 2.5.1.19
   Phosphoenolpyruvate + Shikimate 5-phosphate <-> 5-O-(1-Carboxyvinyl)-3-phosphoshikimate + hydrogenphosphate  (cytosol)
   Genes: ADF95_RS03950
   MetaNetX MNXR4464

7. chorismate synthase, EC 4.2.3.5
   5-O-(1-Carboxyvinyl)-3-phosphoshikimate -> chorismate + hydrogenphosphate  (cytosol)
   Genes: ADF95_RS00720
   MetaNetX MNXR1160

8. L-arogenate:2-oxoglutarate aminotransferase, EC 2.6.1.57
   L-Arogenate + Oxaloacetate <-> L-aspartate + Prephenate  (cytosol)
   Genes: ADF95_RS03325
   MetaNetX MNXR8691

9. prephenate dehydratase, EC 4.2.1.51
   proton + Prephenate -> Carbon dioxide + Water + keto-phenylpyruvate  (cytosol)
   Genes: ADF95_RS03960
   MetaNetX MNXR4404

10. Phenylalanine Transaminase, EC 2.6.1.1, 2.6.1.42, 2.6.1.5, 2.6.1.57, 2.6.1.58, 2.6.1.9
   2-Oxoglutarate + L-phenylalanine <-> L-glutamate + keto-phenylpyruvate  (cytosol)
   Genes: ADF95_RS03325
   Rhea 25155; KEGG R00694; MetaNetX MNXR102631

Genes: ADF95_RS00720, ADF95_RS04360, ADF95_RS04355, ADF95_RS00725, ADF95_RS00735, ADF95_RS03325, ADF95_RS03960, ADF95_RS03950, ADF95_RS00730, ADF95_RS03955

Subsystem: Phenylalanine metabolism